One subsystem of MegaModel for ASV00895 from 2 GCFs (ModelSEED/ProjectNotebooks), a genome-scale metabolic model of an organism or community that the file does not name: 15 reactions and 21 genes.
The model file names no subsystems; reactions are grouped by the subsystem or pathway that their identifiers have in BiGG, VMH, KEGG or MetaCyc, so a group may be only a fragment of its pathway.

1. 3-deoxy-D-arabino-heptulosonate 7-phosphate synthetase, EC 4.1.2.15
   D-Erythrose 4-phosphate + H2O + Phosphoenolpyruvate -> 2-Dehydro-3-deoxy-D-arabino-heptonate 7-phosphate + phosphate  (cytosol)
   Genes: Curtobacterium_flaccumfaciens_MEB126__.RAST.CDS.2306 and unknown genes
   MetaNetX MNXR1486

2. 3-dehydroquinate synthase, EC 4.2.3.4
   2-Dehydro-3-deoxy-D-arabino-heptonate 7-phosphate -> 3-Dehydroquinate + phosphate  (cytosol)
   Genes: Curtobacterium_flaccumfaciens_MEB126__.RAST.CDS.2244
   MetaNetX MNXR1594

3. 3-dehydroquinate dehydratase, irreversible, EC 4.2.1.10
   3-Dehydroquinate -> 3-Dehydroshikimate + H2O  (cytosol)
   Genes: Curtobacterium_flaccumfaciens_MEB126__.RAST.CDS.90
   MetaNetX MNXR55233

4. shikimate dehydrogenase, EC 1.1.1.25
   3-Dehydroshikimate + H+ + NADPH <-> Shikimate + NADP+  (cytosol)
   Genes: Curtobacterium_flaccumfaciens_MEB126__.RAST.CDS.936 or Curtobacterium_flaccumfaciens_MEB126__.RAST.CDS.2913
   MetaNetX MNXR55917

5. shikimate kinase, EC 2.7.1.71
   ATP + Shikimate -> ADP + H+ + Shikimate 5-phosphate  (cytosol)
   MetaNetX MNXR4842

6. 3-phosphoshikimate 1-carboxyvinyltransferase, EC 2.5.1.19
   Shikimate 5-phosphate + Phosphoenolpyruvate <-> 5-O-(1-Carboxyvinyl)-3-phosphoshikimate + phosphate  (cytosol)
   Genes: Curtobacterium_flaccumfaciens_MEB126__.RAST.CDS.1411
   MetaNetX MNXR4464

7. chorismate synthase, EC 4.2.3.5
   5-O-(1-Carboxyvinyl)-3-phosphoshikimate -> chorismate + phosphate  (cytosol)
   Genes: Curtobacterium_flaccumfaciens_MEB126__.RAST.CDS.2171
   MetaNetX MNXR1160

8. anthranilate synthase, EC 4.1.3.27
   chorismate + L-glutamine -> anthranilate + L-glutamate + H+ + Pyruvate  (cytosol)
   Genes: Curtobacterium_flaccumfaciens_MEB126__.RAST.CDS.1997 and Curtobacterium_flaccumfaciens_MEB126__.RAST.CDS.2219
   MetaNetX MNXR32743

9. anthranilate phosphoribosyltransferase, EC 2.4.2.18
   anthranilate + 5-Phospho-alpha-D-ribose 1-diphosphate -> N-(5-Phospho-D-ribosyl)anthranilate + Diphosphate  (cytosol)
   Genes: Curtobacterium_flaccumfaciens_MEB126__.RAST.CDS.1842
   MetaNetX MNXR68365

10. Phenylalanine Transaminase, EC 2.6.1.1, 2.6.1.42, 2.6.1.5, 2.6.1.57, 2.6.1.58, 2.6.1.9
   2-Oxoglutarate + L-phenylalanine <-> keto-phenylpyruvate + L-glutamate  (cytosol)
   Genes: Curtobacterium_flaccumfaciens_MEB126__.RAST.CDS.289 and Curtobacterium_flaccumfaciens_MEB126__.RAST.CDS.357
   Rhea 25155; KEGG R00694; MetaNetX MNXR102631

11. Tyrosine Transaminase, EC 2.6.1.1, 2.6.1.5, 2.6.1.57, 2.6.1.9
   2-Oxoglutarate + L-tyrosine <-> 3-(4-hydroxyphenyl)pyruvate + L-glutamate  (cytosol)
   Genes: Curtobacterium_flaccumfaciens_MEB126__.RAST.CDS.2834 or Curtobacterium_flaccumfaciens_MEB126__.RAST.CDS.893 or Curtobacterium_flaccumfaciens_MEB126__.RAST.CDS.2134 or Curtobacterium_flaccumfaciens_MEB126__.RAST.CDS.3104 or Curtobacterium_flaccumfaciens_MEB126__.RAST.CDS.1053 or (Curtobacterium_flaccumfaciens_MEB126__.RAST.CDS.289 and Curtobacterium_flaccumfaciens_MEB126__.RAST.CDS.357)
   KEGG R00734; MetaNetX MNXR105000

12. indole-3-glycerol-phosphate synthase, EC 4.1.1.48
   1-(2-Carboxyphenylamino)-1-deoxy-D-ribulose 5-phosphate + H+ -> C-(3-Indolyl)-glycerol 3-phosphate + CO2 + H2O  (cytosol)
   Genes: Curtobacterium_flaccumfaciens_MEB126__.RAST.CDS.2216
   MetaNetX MNXR3091

13. tryptophan synthase (indoleglycerol phosphate), EC 4.2.1.20
   C-(3-Indolyl)-glycerol 3-phosphate + L-serine -> L-tryptophan + Glyceraldehyde 3-phosphate + H2O  (cytosol)
   Genes: Curtobacterium_flaccumfaciens_MEB126__.RAST.CDS.2214 and Curtobacterium_flaccumfaciens_MEB126__.RAST.CDS.2215
   MetaNetX MNXR7565

14. prephenate dehydratase, EC 4.2.1.51
   H+ + Prephenate -> CO2 + H2O + keto-phenylpyruvate  (cytosol)
   Genes: Curtobacterium_flaccumfaciens_MEB126__.RAST.CDS.2581
   MetaNetX MNXR4404

15. tryptophan synthase (indole), EC 4.2.1.122, 4.2.1.20
   Indole + L-serine -> H2O + L-tryptophan  (cytosol)
   Genes: Curtobacterium_flaccumfaciens_MEB126__.RAST.CDS.2215 and Curtobacterium_flaccumfaciens_MEB126__.RAST.CDS.2214

Subsystem: Tyrosine, Tryptophan, and Phenylalanine Metabolism